Tetrahydrobiopterin metabolism in Escherichia coli P0304816 11
Subsystem of AGORA2 Escherichia coli P0304816 11, a genome-scale metabolic model of Escherichia coli P0304816 11, version 2.01. It holds 3 reactions and 2 genes.

1. 6, 7-Dihydropteridine Reductase, EC 1.5.1.34
   6,7-dihydrobiopterin + H+ + NADH → NAD+ + 5,6,7,8-tetrahydrobiopterin  (cytosol)
   Genes: ECP030481611_RS05150
   MetaNetX MNXR97436

2. GTP Cyclohydrolase I, EC 3.5.4.16
   GTP + H2O → 7,8-dihydroneopterin 3-triphosphate(4-) + Formate + H+  (cytosol)
   Genes: 1116187.3.2790_1.peg
   Rhea 17476; KEGG R00424; MetaNetX MNXR100453

3. NADPH:6, 7-Dihydropteridine Oxidoreductase Ec:1.5.1.34
   6,7-dihydrobiopterin + H+ + NADPH → NADP+ + 5,6,7,8-tetrahydrobiopterin  (cytosol)
   Genes: ECP030481611_RS05150
   MetaNetX MNXR105334